# Ribosome biogenesis in eukaryotes - Francisella tularensis subsp. tularensis TI0902
KEGG pathway ftt03008
Organism: Francisella tularensis subsp. tularensis TI0902 (Prokaryotes > Bacteria > other Gammaproteobacteria > Francisella)
Genes are placed on KEGG's reference pathway by orthology. The organism may not use every step.
Class: Genetic Information Processing > Translation

[Genes]
rnc (FTV_1483): Ribonuclease III [K03685; EC 3.1.26.3]
orn (FTV_0213): 3'-to-5' oligoribonuclease (orn) [K13288; EC 3.1.-.-]
